Organism: Rattus norvegicus
Category: Metabolic
Propagated by homology from PW018930

Reactions among these elements
1. Dihydroxyacetone phosphate + NADH => Glycerol 3-phosphate + NAD; catalyst: Glycerol-3-phosphate dehydrogenase [NAD(+)], cytoplasmic
2. LysoPA(16:0/0:0) + Adrenoyl-CoA => Coenzyme A + PA(16:0/22:4(7Z,10Z,13Z,16Z)); catalyst: 1-Acyl-sn-glycerol-3-phosphate acyltransferase
3. PA(16:0/22:4(7Z,10Z,13Z,16Z)) + Water => DG(16:0/22:4(7Z,10Z,13Z,16Z)/0:0) + Phosphate; catalyst: Phosphatidate phosphatase
4. DG(16:0/22:4(7Z,10Z,13Z,16Z)/0:0) + Meadoyl-CoA => TG(16:0/22:4(7Z,10Z,13Z,16Z)/20:3(5Z,8Z,11Z)) + Coenzyme A; catalyst: Diacylglycerol O-acyltransferase

Proteins
Glycerol-3-phosphate dehydrogenase [NAD(+)], cytoplasmic (Gpd1, Q5I0F4)

Metabolites
Adrenoyl-CoA; Coenzyme A; DG(16:0/22:4(7Z,10Z,13Z,16Z)/0:0); Dihydroxyacetone phosphate; Glycerol 3-phosphate; Hydrogen Ion; LysoPA(16:0/0:0); Meadoyl-CoA; NAD; NADH; PA(16:0/22:4(7Z,10Z,13Z,16Z)); Phosphate; TG(16:0/22:4(7Z,10Z,13Z,16Z)/20:3(5Z,8Z,11Z)); Water

Description
A triglyceride (TG, triacylglycerol, TAG, or triacylglyceride) is an ester derived from glycerol and three fatty acids. Triglycerides are the main constituents of body fat in humans and other animals, as well as vegetable fat. They are also present in the blood to enable the bidirectional transference of adipose fat and blood glucose from the liver, and are a major component of human skin oils. (Wikipedia) De novo biosynthesis of triglycerides is also known as the phosphatidic acid pathway, and it is mainly associated with the liver and adipose tissue. All membrane-localized enzymes are coloured dark green in the image. First, dihydroxyacetone phosphate (or glycerone phosphate) from glycolysis is used by the cytosolic enzyme glycerol-3-phosphate dehydrogenase [NAD(+)] to synthesize sn-glycerol 3-phosphate. Second, the mitochondrial outer membrane enzyme glycerol-3-phosphate acyltransferase esterifies an acyl-group to the sn-1 position of sn-glycerol 3-phosphate to form 1-acyl-sn-glycerol 3-phosphate (lysophosphatidic acid or LPA). The next three steps are localized to the endoplasmic reticulum membrane. The enzyme 1-acyl-sn-glycerol-3-phosphate acyltransferase converts LPA into phosphatidic acid (1,2-diacyl-sn-glycerol 3-phosphate) by esterifying an acyl-group to the sn-2 position of the glycerol backbone. Next, magnesium-dependent phosphatidate phosphatase catalyzes the conversion of phosphatidic acid into diacylglycerol. Last, the enzyme diacylglycerol O-acyltransferase synthesizes triacylglycerol from diacylglycerol and a fatty acyl-CoA.

Pathway: De Novo Triacylglycerol Biosynthesis TG(16:0/22:4(7Z,10Z,13Z,16Z)/20:3(5Z,8Z,11Z)) (PW170003)